Cysteine and methionine metabolism in Bifidobacterium sp. UBA6881
Subsystem of 1946109.0 (lanl/friendlyNets), a genome-scale metabolic model of Bifidobacterium sp. UBA6881. It holds 15 reactions and 9 genes.
The model file names no subsystems; reactions are grouped by the subsystem or pathway that their identifiers have in BiGG, VMH, KEGG or MetaCyc, so a group may be only a fragment of its pathway.

reaction | equation | compartment | EC | gene rule | PMID
S-Adenosyl-L-homocysteine homocysteinylribohydrolase | H2O + S-Adenosyl-homocysteine <-> Adenine + S-Ribosylhomocysteine | cytosol | 3.2.2.9 | WP_220236308.1 | -
Methylthioadenosine methylthioribohydrolase | 5-Methylthioadenosine + H2O <-> Adenine + 5-Methylthio-D-ribose | cytosol | 3.2.2.16, 3.2.2.9 | WP_220236308.1 and WP_220236308.1 | -
L-Cysteine:2-oxoglutarate aminotransferase | 2-Oxoglutarate + L-Cysteine <-> Mercaptopyruvate + L-Glutamate | cytosol | 2.6.1.1, 2.6.1.3 | WP_267450883.1 | -
3-Mercaptopyruvate:cyanide sulfurtransferase | Sulfite + Mercaptopyruvate -> Pyruvate + H2S2O3 | cytosol | 2.8.1.2 | - | -
O-acetyl-L-homoserine acetate-lyase (L-homocysteine forming) | H2S2O3 + O-Acetyl-L-homoserine + trdrd -> Sulfite + Acetate + H+ + Homocysteine + trdox | cytosol | - | WP_267450122.1 or WP_267450815.1 | -
5-Methyltetrahydropteroyltri-L-glutamate:L-homocysteine S-methyltransferase | Homocysteine + 5-Methyltetrahydropteroyltri-L-glutamate <-> L-Methionine + Tetrahydropteroyltri-L-glutamate | cytosol | 2.1.1.14 | WP_267450211.1 | -
ATP:L-methionine S-adenosyltransferase | H2O + ATP + L-Methionine -> Phosphate + PPi + S-Adenosyl-L-methionine + H+ | cytosol | 2.5.1.6 | WP_267450060.1 | -
L-methionine:oxidized-thioredoxin S-oxidoreductase | H2O + L-Methionine + trdox <-> L-Methionine S-oxide + trdrd | cytosol | 1.8.4.13, 1.8.4.14 | WP_267450366.1 | -
O-acetyl-L-homoserine:hydrogen sulfide S-(3-amino-3-carboxypropyl)transferase | H2S + O-Acetyl-L-homoserine -> Acetate + Homocysteine | cytosol | 2.5.1.49, 4.2.99.10 | WP_267450122.1 or WP_267450815.1 | -
S-Adenosylmethioninamine:putrescine 3-aminopropyltransferase | Putrescine + S-Adenosylmethioninamine -> Spermidine + H+ + 5-Methylthioadenosine | cytosol | 2.5.1.16 | WP_267450360.1 | -
Succinyl-CoA:L-homoserine O-succinyltransferase | Succinyl-CoA + L-Homoserine -> CoA + O-Succinyl-L-homoserine | cytosol | 2.3.1.46 | WP_267450693.1 | -
O4-succinyl-L-homoserine:hydrogen sulfide S-(3-amino-3-carboxypropyl)transferase | H2S + O-Succinyl-L-homoserine -> Succinate + Homocysteine | cytosol | 2.5.1.-, 2.5.1.48 | WP_267450122.1 or WP_267450815.1 | -
O-Succinyl-L-homoserine succinate-lyase (adding cysteine) | L-Cysteine + O-Succinyl-L-homoserine <-> (2R)-2-azaniumyl-4-{[(2R)-2-azaniumyl-2-carboxylatoethyl]sulfanyl}butanoate + Succinate + H+ | cytosol | 2.5.1.48, 4.2.99.9 | WP_267450122.1 or WP_267450815.1 | -
S-Adenosyl-L-homocysteine hydrolase | H2O + S-Adenosyl-homocysteine -> Homocysteine + Adenosine | cytosol | 3.3.1.1 | - | -
L-cysteine:2-oxoglutarate aminotransferase | 2-Oxoglutarate + L-Cysteine -> D-Glutamate + Mercaptopyruvate | cytosol | 2.6.1.1 | - | -

Genes: WP_220236308.1, WP_267450122.1, WP_267450815.1, WP_267450211.1, WP_267450060.1, WP_267450883.1, WP_267450366.1, WP_267450360.1, WP_267450693.1